lipid IVA biosynthesis (P. putida) in Enterobacter hormaechei
Subsystem of Enterobacter-Hormaechei (paromita98/RECONSTRUCTION-OF-GENOME-SCALE-METABOLIC-MODEL), a genome-scale metabolic model of Enterobacter hormaechei. It holds 6 reactions and 6 genes.

1. (R)-3-Hydroxytetradecanoly-[acyl-carrier-protein]:UDP-N-acetyl-glucosamine 3-O-(3-hydroxytetradecanoyl)transferase (rxn06729_c0), EC 2.3.1.129
   UDP-N-acetylglucosamine + HMA => UDP-3-O-(beta-hydroxymyristoyl)-N-acetylglucosamine + ACP  (cytosol)
   Genes: NZ_CP035385_1_828565_829350

2. UDP-3-O-[(3R)-3-hydroxymyristoyl]-N-acetylglucosamine amidohydrolase (rxn03146_c0), EC 3.5.1.108
   H2O + UDP-3-O-(beta-hydroxymyristoyl)-N-acetylglucosamine <=> Acetate + UDP-3-O-(beta-hydroxymyristoyl)-D-glucosamine  (cytosol)
   Genes: NZ_CP035385_1_732391_733302

3. (3R)-3-hydroxymyristoyl-[acyl-carrier protein]:UDP-3-O-[(3R)-3-hydroxymyristoyl]-alpha-D-glucosamine N-acetyltransferase (rxn06723_c0), EC 2.3.1.191
   UDP-3-O-(beta-hydroxymyristoyl)-D-glucosamine + HMA => H+ + UDP-2,3-bis(3-hydroxytetradecanoyl)glucosamine + ACP  (cytosol)
   Genes: NZ_CP035385_1_826982_827986

4. UDP-2,3-bis[(3R)-3-hydroxymyristoyl]-alpha-D-glucosamine 2,3-bis[(3R)-3-hydroxymyristoyl]-beta-D-glucosaminyl 1-phosphate phosphohydrolase (rxn03130_c0), EC 3.6.1.54
   H2O + UDP-2,3-bis(3-hydroxytetradecanoyl)glucosamine => 2 H+ + UMP + Lipid X  (cytosol)
   Genes: NZ_CP035385_1_1114849_1114130

5. UDP-2,3-bis(3-hydroxytetradecanoyl)glucosamine:2,3-bis-(3-hydroxytetradecanoyl)-alpha-D-glucosaminyl-1-phosphate 2,3-bis(3-hydroxytetradecanoyl)-glucosaminyltransferase (rxn03159_c0), EC 2.4.1.182
   UDP-2,3-bis(3-hydroxytetradecanoyl)glucosamine + Lipid X <=> UDP + Lipid A disaccharide  (cytosol)
   Genes: NZ_CP035385_1_829350_830447

6. ATP:2,3,2',3'-tetrakis(3-hydroxytetradecanoyl)-D-glucosaminyl-beta-D-1,6-glucosaminyl-alpha-phosphate 4-O'-phosphotransferase (rxn03181_c0), EC 2.7.1.130
   ATP + Lipid A disaccharide => H+ + ADP + Lipid IV(A)  (cytosol)
   Genes: NZ_CP035385_1_1564638_1565537